A KEGG organism pathway
Organism: Lactobacillus helveticus H9 (Prokaryotes > Bacteria > Bacilli > Lactobacillus)
The steps and any description are KEGG's general ones. This genome's genes are matched to them by orthology.

Reactions:
- 5-Oxopentanoate <=> Glutarate. 5-Oxopentanoate + NAD+ + H2O <=> Glutarate + NADH + H+ (R02401, EC 1.2.1.20). Catalysed by succinate-semialdehyde dehydrogenase / glutarate-semialdehyde dehydrogenase: LBH_1459.
- Acetoacetyl-CoA => Acetyl-CoA. 2 Acetyl-CoA <=> CoA + Acetoacetyl-CoA (R00238, EC 2.3.1.9). Catalysed by acetyl-CoA C-acetyltransferase: LBH_0530.

The pathway described above: Lysine degradation - Lactobacillus helveticus H9
KEGG pathway lhh00310
Class: Metabolism > Amino acid metabolism
